One subsystem of Lactobacillus plantarum strain LL441 (Tjmoutinho/Lactobacillus), a genome-scale metabolic model of Lactiplantibacillus plantarum: 10 reactions and 11 genes.
The model file names no subsystems; reactions are grouped by the subsystem or pathway that their identifiers have in BiGG, VMH, KEGG or MetaCyc, so a group may be only a fragment of its pathway.

1. sn-Glycero-3-phosphocholine glycerophosphohydrolase, EC 3.1.4.2, 3.1.4.46
   H2O + Glycerophosphocholine -> H+ + Glycerol-3-phosphate + Choline  (cytosol)
   Genes: 1590_._309_._peg_._2688 or 1590_._309_._peg_._3110 or 1590_._309_._peg_._3244

2. sn-Glycerol-3-phosphate:oxygen 2-oxidoreductase, EC 1.1.3.21
   O2 + Glycerol-3-phosphate -> H2O2 + Glycerone-phosphate  (cytosol)
   Genes: 1590_._309_._peg_._845

3. sn-Glycerol-3-phosphate:NADP+ 2-oxidoreductase, EC 1.1.1.94
   NADP + Glycerol-3-phosphate <-> NADPH + H+ + Glycerone-phosphate  (cytosol)
   Genes: 1590_._309_._peg_._2064 or 1590_._309_._peg_._2064

4. sn-Glycerol-3-phosphate:NAD+ 2-oxidoreductase, EC 1.1.1.8, 1.1.1.94
   NAD + Glycerol-3-phosphate <-> NADH + H+ + Glycerone-phosphate  (cytosol)
   Genes: 1590_._309_._peg_._2064 or 1590_._309_._peg_._2064

5. Acyl-CoA:glycerone-phosphate O-acyltransferase, EC 2.3.1.42
   Glycerone-phosphate + Acyl-CoA <-> CoA + Acylglycerone phosphate  (cytosol)
   Genes: 1590_._309_._peg_._2526

6. sn-Glycero-3-phosphoethanolamine glycerophosphohydrolase, EC 3.1.4.2, 3.1.4.46
   H2O + Glycerophosphoethanolamine <-> H+ + Glycerol-3-phosphate + Aminoethanol  (cytosol)
   Genes: 1590_._309_._peg_._2688 or 1590_._309_._peg_._3110 or 1590_._309_._peg_._3244

7. CTP:sn-glycerol-3-phosphate cytidylyltransferase, EC 2.7.7.39
   CTP + Glycerol-3-phosphate <-> PPi + CDPglycerol  (cytosol)
   Genes: 1590_._309_._peg_._2211 or 1590_._309_._peg_._54

8. ethanolamine ammonia-lyase (acetaldehyde-forming), EC 4.3.1.7
   Aminoethanol <-> NH3 + Acetaldehyde  (cytosol)
   Genes: 1590_._309_._peg_._338

9. ATP:choline phosphotransferase, EC 2.7.1.32
   ATP + Choline <-> ADP + H+ + Phosphocholine  (cytosol)
   Genes: 1590_._309_._peg_._2016

10. CTP:ethanolamine-phosphate cytidylyltransferase, EC 2.7.7.14
   CTP + Phosphoethanolamine <-> PPi + CDPethanolamine  (cytosol)
   Genes: 1590_._309_._peg_._3151

Subsystem: Glycerophospholipid metabolism